Thiamine metabolism in Atopobium parvulum (strain ATCC 33793 / DSM 20469 / JCM 10300 / VPI 0546)
Subsystem of Path2Models BMID000000140485, a genome-scale metabolic model of Atopobium parvulum (strain ATCC 33793 / DSM 20469 / JCM 10300 / VPI 0546). It holds 7 reactions and 7 genes.
The model assigns no subsystems; reactions are grouped by the KEGG pathway of their KEGG reaction, so a group may be only a fragment of its pathway. Arrows are two-way because the pipeline did not curate directions.

1. ATP:thiamine-diphosphate phosphotransferase, EC 2.7.4.15, 2.7.6.2
   Thiamin triphosphate + ADP ⇌ ATP + Thiamine diphosphate  (intracellular)
   Genes: APAR_RS04435 [Apar_0864]

2. ATP:thiamine diphosphotransferase, EC 2.7.6.2
   H(+) + AMP + Thiamine diphosphate ⇌ ATP + Thiamine  (intracellular)
   Genes: APAR_RS04435 [Apar_0864]

3. Thiamin-triphosphate phosphohydrolase, EC 3.6.1.28
   Thiamin triphosphate + H2O ⇌ H(+) + Thiamine diphosphate + phosphate  (intracellular)
   Genes: APAR_RS04435 [Apar_0864]

4. L-cysteine:[ThiI] sulfurtransferase, EC 2.8.1.7
   L-cysteine zwitterion + [Enzyme]-cysteine ⇌ L-alanine zwitterion + [Enzyme]-S-sulfanylcysteine  (intracellular)
   Genes: APAR_RS02060 [Apar_0399] or APAR_RS03770 [Apar_0732] or APAR_RS04685 [Apar_0913]

5. R07461
   [Enzyme]-S-sulfanylcysteine + C15813 ⇌ C15814  (intracellular)
   Genes: thiI [Apar_0806]

6. 1-Deoxy-D-xylulose-5-phosphate pyruvate-lyase (carboxylating), EC 2.2.1.7
   H(+) + pyruvate + D-glyceraldehyde 3-phosphate ⇌ CO(2) + 1-deoxy-D-xylulose 5-phosphate(2-)  (intracellular)
   Genes: APAR_RS00330 [Apar_0060] or MetaCyc_GH57_64_MONOMER

7. 2-(2-carboxy-4-methylthiazol-5-yl)ethyl phosphate isomerase, EC 5.3.99.10
   2-(2-carboxy-4-methylthiazol-5-yl)ethyl phosphate ⇌ (R,Z)- 2-(2-carboxy-4-methylthiazol-5(2H)-ylidene)ethyl phosphate  (intracellular)

Genes: APAR_RS04435, thiI, APAR_RS02060, APAR_RS03770, APAR_RS04685, APAR_RS00330, MetaCyc_GH57_64_MONOMER